One subsystem of KBase model GCF_001278055.1, a genome-scale metabolic model of Desulfuromonas soudanensis: 6 reactions and 5 genes.
The model file names no subsystems; reactions are grouped by the subsystem or pathway that their identifiers have in BiGG, VMH, KEGG or MetaCyc, so a group may be only a fragment of its pathway.

1. pyridoxine 5'-phosphate synthase, EC 2.6.99.2
   1-deoxy-D-xylulose5-phosphate + 3-Amino-2-oxopropyl phosphate → 2 H2O + Phosphate + H+ + Pyridoxine phosphate  (cytosol)
   Genes: DSOUD_RS13680
   KEGG R05838

2. D-erythrose 4-phosphate:NAD+ oxidoreductase, EC 1.2.1.72
   H2O + NAD + D-Erythrose4-phosphate → NADH + 2 H+ + 4-Phosphoerythronate  (cytosol)
   Genes: DSOUD_RS08690
   KEGG R01825

3. NAD-dependent threonine 4-phosphate dehydrogenase, EC 1.1.1.262
   NAD + 4-(Phosphonooxy)-threonine ⇌ NADH + H+ + 2-Amino-3-oxo-4-phosphonooxybutyrate  (cytosol)
   Genes: DSOUD_RS01825
   KEGG R05681

4. O-Phospho-4-hydroxy-L-threonine phospho-lyase (adding water), EC 4.2.3.1
   H2O + 4-(Phosphonooxy)-threonine → Phosphate + 4-Hydroxy-L-threonine  (cytosol)
   Genes: DSOUD_RS10090
   KEGG R05086

5. O-Phospho-4-hydroxy-L-threonine:2-oxoglutarate aminotransferase, EC 2.6.1.52
   2-Oxoglutarate + 4-(Phosphonooxy)-threonine ⇌ L-Glutamate + 2-Oxo-3-hydroxy-4-phosphobutanoate  (cytosol)
   Genes: DSOUD_RS16565
   KEGG R05085

6. Pyridoxal 5-phosphate synthase
   L-Glutamine + Glyceraldehyde3-phosphate + D-Ribulose5-phosphate → 3 H2O + Phosphate + Pyridoxal phosphate + L-Glutamate + H+  (cytosol)

Genes: DSOUD_RS13680, DSOUD_RS08690, DSOUD_RS01825, DSOUD_RS10090, DSOUD_RS16565

Subsystem: Vitamin B6 metabolism